Pathway: Metabolic pathways - Halalkalicoccus jeotgali (part 3 of 6)
KEGG pathway hje01100
Organism: Halalkalicoccus jeotgali (Prokaryotes > Archaea > Methanobacteriota > Halalkalicoccus)
The steps and any description are KEGG's general ones. This genome's genes are matched to them by orthology.

Menaquinone biosynthesis, chorismate (+ polyprenyl-PP) => menaquinol (module M00116, partly present):
3. 2-Succinyl-5-enolpyruvyl-6-hydroxy-3-cyclohexene-1-carboxylate <=> (1R,6R)-6-Hydroxy-2-succinylcyclohexa-2,4-diene-1-carboxylate. Reaction R08166. No gene is listed for this step.
4. (1R,6R)-6-Hydroxy-2-succinylcyclohexa-2,4-diene-1-carboxylate <=> 2-Succinylbenzoate. 2-Succinylbenzoate + H2O <=> (1R,6R)-6-Hydroxy-2-succinylcyclohexa-2,4-diene-1-carboxylate (R04031, EC 4.2.1.113). Catalysed by o-succinylbenzoate synthase: HacjB3_08330.
5. 2-Succinylbenzoate <=> 2-Succinylbenzoyl-CoA. ATP + 2-Succinylbenzoate + CoA <=> AMP + Diphosphate + 2-Succinylbenzoyl-CoA (R04030, EC 6.2.1.26). Catalysed by o-succinylbenzoate---CoA ligase: HacjB3_08325.
6. 2-Succinylbenzoyl-CoA <=> 1,4-Dihydroxy-2-naphthoyl-CoA. 2-Succinylbenzoyl-CoA <=> 1,4-Dihydroxy-2-naphthoyl-CoA + H2O (R07263, EC 4.1.3.36). Catalysed by naphthoate synthase: HacjB3_08350.
7. 1,4-Dihydroxy-2-naphthoyl-CoA <=> 1,4-Dihydroxy-2-naphthoate. Reaction R07262. No gene is listed for this step.
8. 1,4-Dihydroxy-2-naphthoate + all-trans-Polyprenyl diphosphate <=> Demethylmenaquinol. all-trans-Polyprenyl diphosphate + 1,4-Dihydroxy-2-naphthoate <=> Demethylmenaquinol + Diphosphate + CO2 (R10757, EC 2.5.1.74). Catalysed by 1,4-dihydroxy-2-naphthoate polyprenyltransferase: HacjB3_08335.
9. Demethylmenaquinol <=> Menaquinol. Reaction R09736. No gene is listed for this step.

Cobalamin biosynthesis, cobyrinate a,c-diamide => cobalamin (module M00122, partly present):
1. Cob(II)yrinate a,c diamide <=> Adenosyl cobyrinate a,c diamide. 2 ATP + 2 Cob(II)yrinate a,c diamide + [Reduced NADPH---hemoprotein reductase] <=> 2 Triphosphate + 2 Adenosyl cobyrinate a,c diamide + [Oxidized NADPH---hemoprotein reductase] (R12184, EC 2.5.1.17). Catalysed by cob(I)alamin adenosyltransferase: HacjB3_06830; cob(I)alamin adenosyltransferase: HacjB3_12805.
2. Adenosyl cobyrinate a,c diamide <=> Adenosyl cobyrinate hexaamide. Adenosyl cobyrinate a,c diamide + 4 L-Glutamine + 4 ATP + 4 H2O <=> Adenosyl cobyrinate hexaamide + 4 L-Glutamate + 4 Orthophosphate + 4 ADP (R05225, EC 6.3.5.10). Catalysed by adenosylcobyric acid synthase: HacjB3_12810.
3. Adenosyl cobyrinate hexaamide <=> Adenosyl cobinamide. ATP + Adenosyl cobyrinate hexaamide + (R)-1-Aminopropan-2-ol <=> ADP + Orthophosphate + Adenosyl cobinamide (R07302, EC 6.3.1.10). Catalysed by adenosylcobinamide-phosphate synthase: HacjB3_12780.
4. Adenosyl cobinamide <=> Adenosyl cobinamide phosphate. Reaction R05221 or R06558. No gene is listed for this step.
  Alternative to steps 3-4: Adenosyl cobyrinate hexaamide <=> Adenosyl cobinamide phosphate. Adenosyl cobyrinate hexaamide + D-1-Aminopropan-2-ol O-phosphate + ATP <=> Adenosyl cobinamide phosphate + ADP + Orthophosphate (R06529, EC 6.3.1.10). Catalysed by adenosylcobinamide-phosphate synthase: HacjB3_12780.
5. Adenosyl cobinamide phosphate <=> Adenosine-GDP-cobinamide. Adenosyl cobinamide phosphate + GTP <=> Adenosine-GDP-cobinamide + Diphosphate (R05222, EC 2.7.7.62). Catalysed by adenosylcobinamide-phosphate guanylyltransferase: HacjB3_12790.
6. New starting compound: Dimethylbenzimidazole <=> N1-(5-Phospho-alpha-D-ribosyl)-5,6-dimethylbenzimidazole. Reaction R04148. No gene is listed for this step.
7. N1-(5-Phospho-alpha-D-ribosyl)-5,6-dimethylbenzimidazole <=> alpha-Ribazole. Reaction R04594. No gene is listed for this step.
8. Adenosine-GDP-cobinamide + alpha-Ribazole <=> Cobamide coenzyme. Cobamide coenzyme + GMP <=> Adenosine-GDP-cobinamide + alpha-Ribazole (R05223, EC 2.7.8.26). Catalysed by adenosylcobinamide-GDP ribazoletransferase: HacjB3_12785.

UDP-MurNAc biosynthesis, Fru-6P => UDP-MurNAc (module M00995, partly present):
1. D-Fructose 6-phosphate <=> D-Glucosamine 6-phosphate. Reaction R00768 (HacjB3_01690, HacjB3_03560, HacjB3_10325), as in step 1 of module M00909.
2. D-Glucosamine 6-phosphate <=> alpha-D-Glucosamine 1-phosphate. Reaction R02060 (HacjB3_01715), as in step 2 of module M00909.
3. alpha-D-Glucosamine 1-phosphate <=> N-Acetyl-alpha-D-glucosamine 1-phosphate. Reaction R05332 (HacjB3_01710), as in step 3 of module M00909.
4. N-Acetyl-alpha-D-glucosamine 1-phosphate <=> UDP-N-acetyl-alpha-D-glucosamine. Reaction R00416 (HacjB3_01710), as in step 4 of module M00909.
5. UDP-N-acetyl-alpha-D-glucosamine <=> UDP-N-acetyl-3-(1-carboxyvinyl)-D-glucosamine. Reaction R00660. No gene is listed for this step.
6. UDP-N-acetyl-3-(1-carboxyvinyl)-D-glucosamine <=> UDP-N-acetylmuramate. UDP-N-acetylmuramate + NAD+ <=> UDP-N-acetyl-3-(1-carboxyvinyl)-D-glucosamine + NADH + H+ (R03191, EC 1.3.1.98). Catalysed by UDP-N-acetylmuramate dehydrogenase: HacjB3_02765. Alternatively: UDP-N-acetylmuramate + NADP+ <=> UDP-N-acetyl-3-(1-carboxyvinyl)-D-glucosamine + NADPH + H+ (R03192, EC 1.3.1.98). Catalysed by UDP-N-acetylmuramate dehydrogenase: HacjB3_02765.

Methylcitrate cycle (module M00982, partly present):
1. Oxaloacetate + Propanoyl-CoA <=> 2-Methylcitrate. 2-Methylcitrate + CoA <=> Propanoyl-CoA + Oxaloacetate + H2O (R00931, EC 2.3.3.5). Catalysed by 2-methylcitrate synthase: HacjB3_01535.
2. 2-Methylcitrate <=> 2-Methyl-trans-aconitate. Reaction R11263. No gene is listed for this step.
3. 2-Methyl-trans-aconitate <=> (Z)-But-2-ene-1,2,3-tricarboxylate. Reaction R11264. No gene is listed for this step.
4. (Z)-But-2-ene-1,2,3-tricarboxylate <=> (2S,3R)-3-Hydroxybutane-1,2,3-tricarboxylate. (2S,3R)-3-Hydroxybutane-1,2,3-tricarboxylate <=> (Z)-But-2-ene-1,2,3-tricarboxylate + H2O (R04425, EC 4.2.1.99). Catalysed by aconitate hydratase A / 2-methylisocitrate dehydratase: HacjB3_13230.
5. (2S,3R)-3-Hydroxybutane-1,2,3-tricarboxylate <=> Succinate. (2S,3R)-3-Hydroxybutane-1,2,3-tricarboxylate <=> Pyruvate + Succinate (R00409, EC 4.1.3.30). Catalysed by isocitrate/methylisocitrate lyase: HacjB3_05940.
6. Succinate <=> Fumarate. Reaction R02164 (HacjB3_08865, HacjB3_08870, HacjB3_08880, HacjB3_08875), as in step 8 of module M00009.
7. Fumarate <=> (S)-Malate. Reaction R01082 (fumC), as in step 9 of module M00009.
8. (S)-Malate <=> Oxaloacetate. Reaction R00342 (HacjB3_00765, HacjB3_17638), as in step 10 of module M00009.

Shikimate pathway, phosphoenolpyruvate + erythrose-4P => chorismate (module M00022, partly present):
1. Phosphoenolpyruvate + D-Erythrose 4-phosphate <=> 2-Dehydro-3-deoxy-D-arabino-heptonate 7-phosphate. Reaction R01826. No gene is listed for this step.
2. 2-Dehydro-3-deoxy-D-arabino-heptonate 7-phosphate <=> 3-Dehydroquinate. Reaction R03083. No gene is listed for this step.
3. 3-Dehydroquinate <=> 3-Dehydroshikimate. 3-Dehydroquinate <=> 3-Dehydroshikimate + H2O (R03084, EC 4.2.1.10). Catalysed by 3-dehydroquinate dehydratase I: HacjB3_13190.
4. 3-Dehydroshikimate <=> Shikimate. Shikimate + NADP+ <=> 3-Dehydroshikimate + NADPH + H+ (R02413, EC 1.1.1.25). Catalysed by shikimate dehydrogenase: HacjB3_12670.
5. Shikimate <=> Shikimate 3-phosphate. ATP + Shikimate <=> ADP + Shikimate 3-phosphate (R02412, EC 2.7.1.71). Catalysed by shikimate kinase: HacjB3_09380.
6. Shikimate 3-phosphate <=> 5-O-(1-Carboxyvinyl)-3-phosphoshikimate. Phosphoenolpyruvate + Shikimate 3-phosphate <=> Orthophosphate + 5-O-(1-Carboxyvinyl)-3-phosphoshikimate (R03460, EC 2.5.1.19). Catalysed by 3-phosphoshikimate 1-carboxyvinyltransferase: HacjB3_08090.
7. 5-O-(1-Carboxyvinyl)-3-phosphoshikimate <=> Chorismate. 5-O-(1-Carboxyvinyl)-3-phosphoshikimate <=> Chorismate + Orthophosphate (R01714, EC 4.2.3.5). Catalysed by chorismate synthase: HacjB3_08095.

Semi-phosphorylative Entner-Doudoroff pathway, gluconate => glycerate-3P (module M00308, partly present):
1. D-Gluconic acid <=> 2-Dehydro-3-deoxy-D-gluconate. D-Gluconic acid <=> 2-Dehydro-3-deoxy-D-gluconate + H2O (R01538, EC 4.2.1.140). Catalysed by gluconate/galactonate dehydratase: HacjB3_02665, HacjB3_13980, HacjB3_16911.
2. 2-Dehydro-3-deoxy-D-gluconate <=> 2-Dehydro-3-deoxy-6-phospho-D-gluconate. ATP + 2-Dehydro-3-deoxy-D-gluconate <=> ADP + 2-Dehydro-3-deoxy-6-phospho-D-gluconate (R01541, EC 2.7.1.178). Catalysed by 2-dehydro-3-deoxyglucono/galactono-kinase: HacjB3_14395.
3. 2-Dehydro-3-deoxy-6-phospho-D-gluconate <=> D-Glyceraldehyde 3-phosphate + Pyruvate. Reaction R05605. No gene is listed for this step.
4. D-Glyceraldehyde 3-phosphate <=> 3-Phospho-D-glyceroyl phosphate. Reaction R01061 (HacjB3_14550, HacjB3_14555), as in step 5 of module M00003. Alternatively: Reaction R01063 (HacjB3_14555), as in step 5 of module M00003.
5. 3-Phospho-D-glyceroyl phosphate <=> 3-Phospho-D-glycerate. Reaction R01512 (HacjB3_14545), as in step 4 of module M00003.

Riboflavin biosynthesis, fungi, GTP => riboflavin/FMN/FAD (module M00911, partly present):
1. GTP <=> 2,5-Diamino-6-(5-phospho-D-ribosylamino)pyrimidin-4(3H)-one. Reaction R00425. No gene is listed for this step.
2. 2,5-Diamino-6-(5-phospho-D-ribosylamino)pyrimidin-4(3H)-one => 2,5-Diamino-6-(5-phospho-D-ribitylamino)pyrimidin-4(3H)-one. 2,5-Diamino-6-(5-phospho-D-ribosylamino)pyrimidin-4(3H)-one + NADH + H+ <=> 2,5-Diamino-6-(5-phospho-D-ribitylamino)pyrimidin-4(3H)-one + NAD+ (R09375, EC 1.1.1.302). Catalysed by 2,5-diamino-6-(ribosylamino)-4(3H)-pyrimidinone 5'-phosphate reductase: HacjB3_09430. Alternatively: 2,5-Diamino-6-(5-phospho-D-ribosylamino)pyrimidin-4(3H)-one + NADPH + H+ <=> 2,5-Diamino-6-(5-phospho-D-ribitylamino)pyrimidin-4(3H)-one + NADP+ (R09376, EC 1.1.1.302). Catalysed by 2,5-diamino-6-(ribosylamino)-4(3H)-pyrimidinone 5'-phosphate reductase: HacjB3_09430.
3. 2,5-Diamino-6-(5-phospho-D-ribitylamino)pyrimidin-4(3H)-one <=> 5-Amino-6-(5'-phospho-D-ribitylamino)uracil. Reaction R09377. No gene is listed for this step.
4. 5-Amino-6-(5'-phospho-D-ribitylamino)uracil <=> 5-Amino-6-(1-D-ribitylamino)uracil. Reaction R07280. No gene is listed for this step.
5. New starting compound: D-Ribulose 5-phosphate <=> L-3,4-Dihydroxybutan-2-one 4-phosphate. D-Ribulose 5-phosphate <=> L-3,4-Dihydroxybutan-2-one 4-phosphate + Formate (R07281, EC 4.1.99.12). Catalysed by 3,4-dihydroxy 2-butanone 4-phosphate synthase: HacjB3_01975.
6. 5-Amino-6-(1-D-ribitylamino)uracil + L-3,4-Dihydroxybutan-2-one 4-phosphate <=> 6,7-Dimethyl-8-(D-ribityl)lumazine. 5-Amino-6-(1-D-ribitylamino)uracil + L-3,4-Dihydroxybutan-2-one 4-phosphate <=> 6,7-Dimethyl-8-(D-ribityl)lumazine + 2 H2O + Orthophosphate (R04457, EC 2.5.1.78). Catalysed by 6,7-dimethyl-8-ribityllumazine synthase: ribH (HacjB3_11805).
7. 6,7-Dimethyl-8-(D-ribityl)lumazine <=> Riboflavin. 2 6,7-Dimethyl-8-(D-ribityl)lumazine <=> Riboflavin + 5-Amino-6-(1-D-ribitylamino)uracil (R00066, EC 2.5.1.9). Catalysed by riboflavin synthase: HacjB3_13530.
8. Riboflavin <=> FMN. Reaction R00549. No gene is listed for this step.
9. FMN <=> FAD. ATP + FMN <=> Diphosphate + FAD (R00161, EC 2.7.7.2). Catalysed by FAD synthetase: HacjB3_10790.

Lysine biosynthesis, mediated by LysW, 2-aminoadipate => lysine (module M00031, partly present):
1. L-2-Aminoadipate <=> LysW-gamma-L-alpha-aminoadipate. Reaction R09775. No gene is listed for this step.
2. LysW-gamma-L-alpha-aminoadipate <=> LysW-gamma-L-alpha-aminoadipyl 6-phosphate. LysW-gamma-L-alpha-aminoadipate + ATP <=> LysW-gamma-L-alpha-aminoadipyl 6-phosphate + ADP (R09776, EC 2.7.2.17). Catalysed by [amino group carrier protein]-L-2-aminoadipate/L-glutamate 6-kinase: HacjB3_00980.
3. LysW-gamma-L-alpha-aminoadipyl 6-phosphate <=> LysW-gamma-L-alpha-aminoadipate 6-semialdehyde. LysW-gamma-L-alpha-aminoadipyl 6-phosphate + NADPH + H+ <=> LysW-gamma-L-alpha-aminoadipate 6-semialdehyde + NADP+ + Orthophosphate (R09777, EC 1.2.1.103). Catalysed by [amino group carrier protein]-6-phospho-L-2-aminoadipate/5-phospho-L-glutamate reductase: argC.
4. LysW-gamma-L-alpha-aminoadipate 6-semialdehyde <=> LysW-gamma-L-lysine. LysW-gamma-L-alpha-aminoadipate 6-semialdehyde + L-Glutamate <=> LysW-gamma-L-lysine + 2-Oxoglutarate (R09778, EC 2.6.1.118). Catalysed by [amino-group carrier protein]-gamma-(L-lysyl/L-ornithyl)-L-glutamate aminotransferase: HacjB3_00975.
5. LysW-gamma-L-lysine <=> L-Lysine. LysW-gamma-L-lysine + H2O <=> L-Lysine + alpha-Aminoadipate carrier protein LysW (R09779, EC 3.5.1.130). Catalysed by [amino group carrier protein]-lysine/ornithine hydrolase: HacjB3_00970.

Pyrimidine degradation, uracil => beta-alanine, thymine => 3-aminoisobutanoate (module M00046, partly present):
1. Uracil <=> 5,6-Dihydrouracil. Reaction R00978 or R00977. No gene is listed for this step.
2. 5,6-Dihydrouracil <=> 3-Ureidopropionate. 5,6-Dihydrouracil + H2O <=> 3-Ureidopropionate (R02269, EC 3.5.2.2). Catalysed by dihydropyrimidinase: HacjB3_16081.
3. 3-Ureidopropionate <=> beta-Alanine. 3-Ureidopropionate + H2O <=> beta-Alanine + CO2 + Ammonia (R00905, EC 3.5.1.6). Catalysed by beta-ureidopropionase / N-carbamoyl-L-amino-acid hydrolase: HacjB3_10115, HacjB3_16071, HacjB3_18448.
4. New starting compound: Thymine <=> (R)-5,6-Dihydrothymine. Reaction R01415 or R11026. No gene is listed for this step.
5. (R)-5,6-Dihydrothymine <=> (R)-3-Ureidoisobutyrate. (R)-5,6-Dihydrothymine + H2O <=> (R)-3-Ureidoisobutyrate (R03055, EC 3.5.2.2). Catalysed by dihydropyrimidinase: HacjB3_16081.
6. (R)-3-Ureidoisobutyrate <=> (R)-3-Amino-2-methylpropanoate. (R)-3-Ureidoisobutyrate + H2O <=> (R)-3-Amino-2-methylpropanoate + CO2 + Ammonia (R04666, EC 3.5.1.6). Catalysed by beta-ureidopropionase / N-carbamoyl-L-amino-acid hydrolase: HacjB3_10115, HacjB3_16071, HacjB3_18448.

Guanine ribonucleotide biosynthesis, IMP => GDP,GTP (module M00050, partly present):
1. IMP <=> Xanthosine 5'-phosphate. IMP + NAD+ + H2O <=> Xanthosine 5'-phosphate + NADH + H+ (R01130, EC 1.1.1.205). Catalysed by IMP dehydrogenase: HacjB3_09490, HacjB3_16046.
2. Xanthosine 5'-phosphate <=> GMP. ATP + Xanthosine 5'-phosphate + Ammonia <=> AMP + Diphosphate + GMP (R01230, EC 6.3.5.2). Catalysed by GMP synthase (glutamine-hydrolysing): HacjB3_01190, HacjB3_06330, HacjB3_12840. Alternatively: ATP + Xanthosine 5'-phosphate + L-Glutamine + H2O <=> AMP + Diphosphate + GMP + L-Glutamate (R01231, EC 6.3.5.2). Catalysed by GMP synthase (glutamine-hydrolysing): HacjB3_01190, HacjB3_06330, HacjB3_12840.
3. GMP <=> GDP. Reaction R00332. No gene is listed for this step.
4. GDP <=> GTP. ATP + GDP <=> ADP + GTP (R00330, EC 2.7.4.6). Catalysed by nucleoside-diphosphate kinase: ndk.

Betaine degradation, bacteria, betaine => pyruvate (module M00975, partly present):
1. Betaine <=> N,N-Dimethylglycine. Reaction R13016. No gene is listed for this step.
2. N,N-Dimethylglycine <=> Sarcosine. N,N-Dimethylglycine + Tetrahydrofolate + Oxygen <=> Sarcosine + 5,10-Methylenetetrahydrofolate + Hydrogen peroxide (R01564, EC 1.5.3.10). Catalysed by dimethylglycine oxidase: HacjB3_10225.
3. Sarcosine <=> Glycine. Sarcosine + H2O + Oxygen <=> Glycine + Formaldehyde + Hydrogen peroxide (R00610, EC 1.5.3.1). Catalysed by sarcosine oxidase: solA (HacjB3_10200).
4. Glycine <=> L-Serine. Reaction R00945 (glyA), as in step 1 of module M00346.
5. L-Serine <=> Pyruvate. L-Serine <=> Pyruvate + Ammonia (R00220, EC 4.3.1.19). Catalysed by threonine dehydratase: HacjB3_01545, HacjB3_03790, HacjB3_10220.

Thiamine biosynthesis, archaea, AIR (+ NAD+) => TMP/TPP (module M00896, partly present):
1. Glycine + NAD+ <=> ADP-5-ethyl-4-methylthiazole-2-carboxylate. NAD+ + Glycine + Hydrogen sulfide <=> Nicotinamide + ADP-5-ethyl-4-methylthiazole-2-carboxylate + 3 H2O (R12026, EC 2.4.2.59). Catalysed by sulfide-dependent adenosine diphosphate thiazole synthase: HacjB3_12970.
2. ADP-5-ethyl-4-methylthiazole-2-carboxylate <=> 2-(2-Carboxy-4-methylthiazol-5-yl)ethyl phosphate. Reaction R10711. No gene is listed for this step.
3. New starting compound: Aminoimidazole ribotide <=> 4-Amino-2-methyl-5-(phosphooxymethyl)pyrimidine. Reaction R03472. No gene is listed for this step.
4. 4-Amino-2-methyl-5-(phosphooxymethyl)pyrimidine <=> 4-Amino-5-hydroxymethyl-2-methylpyrimidine diphosphate. ATP + 4-Amino-2-methyl-5-(phosphooxymethyl)pyrimidine <=> ADP + 4-Amino-5-hydroxymethyl-2-methylpyrimidine diphosphate (R04509, EC 2.7.4.7). Catalysed by hydroxymethylpyrimidine kinase / phosphomethylpyrimidine kinase / thiamine-phosphate diphosphorylase: HacjB3_14355.
5. 4-Amino-5-hydroxymethyl-2-methylpyrimidine diphosphate + 2-(2-Carboxy-4-methylthiazol-5-yl)ethyl phosphate <=> Thiamin monophosphate. 4-Amino-5-hydroxymethyl-2-methylpyrimidine diphosphate + 2-(2-Carboxy-4-methylthiazol-5-yl)ethyl phosphate <=> Thiamin monophosphate + Diphosphate + CO2 (R10712, EC 2.5.1.3). Catalysed by hydroxymethylpyrimidine kinase / phosphomethylpyrimidine kinase / thiamine-phosphate diphosphorylase: HacjB3_14355.
6. Thiamin monophosphate <=> Thiamin diphosphate. ATP + Thiamin monophosphate <=> ADP + Thiamin diphosphate (R00617, EC 2.7.4.16). Catalysed by thiamine-monophosphate kinase: HacjB3_04280.

Phenylalanine biosynthesis, chorismate => phenylpyruvate => phenylalanine (module M00024, partly present):
1. Chorismate <=> Prephenate (R01715, EC 5.4.99.5). Catalysed by chorismate mutase: HacjB3_09375.
2. Prephenate <=> Phenylpyruvate. Prephenate <=> Phenylpyruvate + H2O + CO2 (R01373, EC 4.2.1.51). Catalysed by prephenate dehydratase: HacjB3_00145.
3. Phenylpyruvate <=> L-Phenylalanine. L-Phenylalanine + 2-Oxoglutarate <=> Phenylpyruvate + L-Glutamate (R00694, EC 2.6.1.1, 2.6.1.9). Catalysed by aspartate aminotransferase: HacjB3_02670, HacjB3_11810, HacjB3_12420; histidinol-phosphate aminotransferase: HacjB3_07430.

Tyrosine biosynthesis, chorismate => HPP => tyrosine (module M00025, partly present):
1. Chorismate <=> Prephenate. Reaction R01715 (HacjB3_09375), as in step 1 of module M00024.
2. Prephenate <=> 3-(4-Hydroxyphenyl)pyruvate. Prephenate + NAD+ <=> 3-(4-Hydroxyphenyl)pyruvate + CO2 + NADH + H+ (R01728, EC 1.3.1.12). Catalysed by prephenate dehydrogenase: HacjB3_08055.
3. 3-(4-Hydroxyphenyl)pyruvate <=> L-Tyrosine. L-Tyrosine + 2-Oxoglutarate <=> 3-(4-Hydroxyphenyl)pyruvate + L-Glutamate (R00734, EC 2.6.1.1, 2.6.1.9). Catalysed by aspartate aminotransferase: HacjB3_02670, HacjB3_11810, HacjB3_12420; histidinol-phosphate aminotransferase: HacjB3_07430.

GABA (gamma-Aminobutyrate) shunt (module M00027, partly present):
1. L-Glutamate <=> 4-Aminobutanoate. Reaction R00261. No gene is listed for this step.
2. 4-Aminobutanoate <=> Succinate semialdehyde. 4-Aminobutanoate + 2-Oxoglutarate <=> Succinate semialdehyde + L-Glutamate (R01648, EC 2.6.1.19). Catalysed by 4-aminobutyrate aminotransferase: HacjB3_03830, HacjB3_09035.
3. Succinate semialdehyde <=> Succinate. Succinate semialdehyde + NAD+ + H2O <=> Succinate + NADH + H+ (R00713, EC 1.2.1.16). Catalysed by succinate-semialdehyde dehydrogenase / glutarate-semialdehyde dehydrogenase: HacjB3_08010. Alternatively: Succinate semialdehyde + NADP+ + H2O <=> Succinate + NADPH + H+ (R00714, EC 1.2.1.16, 1.2.1.79). Catalysed by succinate-semialdehyde dehydrogenase / glutarate-semialdehyde dehydrogenase: HacjB3_08010.

Methionine degradation (module M00035, partly present):
1. L-Methionine <=> S-Adenosyl-L-methionine. Orthophosphate + Diphosphate + S-Adenosyl-L-methionine <=> ATP + L-Methionine + H2O (R00177, EC 2.5.1.6). Catalysed by S-adenosylmethionine synthetase: HacjB3_07920.
2. S-Adenosyl-L-methionine <=> S-Adenosyl-L-homocysteine. Reaction R04858. No gene is listed for this step.
3. S-Adenosyl-L-homocysteine <=> L-Homocysteine. S-Adenosyl-L-homocysteine + H2O <=> Adenosine + L-Homocysteine (R00192, EC 3.13.2.1). Catalysed by adenosylhomocysteinase: HacjB3_02065.
4. L-Serine + L-Homocysteine <=> L-Cystathionine. Reaction R01290 (HacjB3_02915), as in step 1 of module M00338.

Non-phosphorylative Entner-Doudoroff pathway, gluconate/galactonate => glycerate (module M00309, partly present):
1. D-Gluconic acid <=> 2-Dehydro-3-deoxy-D-gluconate. Reaction R01538 (HacjB3_02665, HacjB3_13980, HacjB3_16911), as in step 1 of module M00308.
2. 2-Dehydro-3-deoxy-D-gluconate <=> D-Glyceraldehyde + Pyruvate. Reaction R08570. No gene is listed for this step.
3. New starting compound: D-Galactonate <=> 2-Dehydro-3-deoxy-D-galactonate. D-Galactonate <=> 2-Dehydro-3-deoxy-D-galactonate + H2O (R03033, EC 4.2.1.140, 4.2.1.6). Catalysed by galactonate dehydratase: HacjB3_07855, HacjB3_09680; gluconate/galactonate dehydratase: HacjB3_02665, HacjB3_13980, HacjB3_16911.
4. 2-Dehydro-3-deoxy-D-galactonate <=> D-Glyceraldehyde + Pyruvate. Reaction R10616. No gene is listed for this step.
5. D-Glyceraldehyde <=> D-Glycerate. D-Glyceraldehyde + H2O + Oxidized ferredoxin <=> D-Glycerate + H+ + Reduced ferredoxin (R08571, EC 1.2.7.5). Catalysed by aldehyde:ferredoxin oxidoreductase: HacjB3_04120, HacjB3_04725, HacjB3_04785, HacjB3_14990.

C1-unit interconversion, prokaryotes (module M00140, partly present):
1. Tetrahydrofolate <=> 5,10-Methylenetetrahydrofolate. Reaction R00945 (glyA), as in step 1 of module M00346.
2. 5,10-Methylenetetrahydrofolate <=> 5,10-Methenyltetrahydrofolate. 5,10-Methylenetetrahydrofolate + NADP+ <=> 5,10-Methenyltetrahydrofolate + NADPH (R01220, EC 1.5.1.5). Catalysed by methylenetetrahydrofolate dehydrogenase (NADP+) / methenyltetrahydrofolate cyclohydrolase: HacjB3_09010.
3. 5,10-Methenyltetrahydrofolate <=> 10-Formyltetrahydrofolate. 5,10-Methenyltetrahydrofolate + H2O <=> 10-Formyltetrahydrofolate + H+ (R01655, EC 3.5.4.9). Catalysed by methylenetetrahydrofolate dehydrogenase (NADP+) / methenyltetrahydrofolate cyclohydrolase: HacjB3_09010.
4. 10-Formyltetrahydrofolate <=> Tetrahydrofolate. Reaction R00943. No gene is listed for this step.

Pentose phosphate pathway, oxidative phase, glucose-6P => ribulose-5P (module M00006, partly present):
1. beta-D-Glucose 6-phosphate <=> D-Glucono-1,5-lactone 6-phosphate. beta-D-Glucose 6-phosphate + NAD+ <=> D-Glucono-1,5-lactone 6-phosphate + NADH + H+ (R10907, EC 1.1.1.388). Catalysed by NAD+ dependent glucose-6-phosphate dehydrogenase: HacjB3_14685.
2. D-Glucono-1,5-lactone 6-phosphate <=> 6-Phospho-D-gluconate. Reaction R02035. No gene is listed for this step.
3. 6-Phospho-D-gluconate <=> D-Ribulose 5-phosphate. 6-Phospho-D-gluconate + NADP+ <=> D-Ribulose 5-phosphate + CO2 + NADPH + H+ (R01528, EC 1.1.1.44). Catalysed by 6-phosphogluconate dehydrogenase: HacjB3_14780. Alternatively: 6-Phospho-D-gluconate + NAD+ <=> D-Ribulose 5-phosphate + CO2 + NADH + H+ (R10221, EC 1.1.1.343). Catalysed by 6-phosphogluconate dehydrogenase: HacjB3_14780.

Thiamine salvage pathway, HMP/HET => TMP (module M00899, partly present):
1. 5-(2-Hydroxyethyl)-4-methylthiazole <=> 4-Methyl-5-(2-phosphooxyethyl)thiazole. Reaction R04448. No gene is listed for this step.
2. New starting compound: 4-Amino-5-hydroxymethyl-2-methylpyrimidine <=> 4-Amino-2-methyl-5-(phosphooxymethyl)pyrimidine. ATP + 4-Amino-5-hydroxymethyl-2-methylpyrimidine <=> ADP + 4-Amino-2-methyl-5-(phosphooxymethyl)pyrimidine (R03471, EC 2.7.1.49). Catalysed by hydroxymethylpyrimidine kinase / phosphomethylpyrimidine kinase / thiamine-phosphate diphosphorylase: HacjB3_14355.
3. 4-Amino-2-methyl-5-(phosphooxymethyl)pyrimidine <=> 4-Amino-5-hydroxymethyl-2-methylpyrimidine diphosphate. Reaction R04509 (HacjB3_14355), as in step 4 of module M00896.
4. 4-Amino-5-hydroxymethyl-2-methylpyrimidine diphosphate + 4-Methyl-5-(2-phosphooxyethyl)thiazole <=> Thiamin monophosphate. 4-Amino-5-hydroxymethyl-2-methylpyrimidine diphosphate + 4-Methyl-5-(2-phosphooxyethyl)thiazole <=> Diphosphate + Thiamin monophosphate (R03223, EC 2.5.1.3). Catalysed by hydroxymethylpyrimidine kinase / phosphomethylpyrimidine kinase / thiamine-phosphate diphosphorylase: HacjB3_14355.

UDP-GalNAc biosynthesis, Fru-6P => UDP-GalNAc (module M01002, partly present):
1. D-Fructose 6-phosphate <=> D-Glucosamine 6-phosphate. Reaction R00768 (HacjB3_01690, HacjB3_03560, HacjB3_10325), as in step 1 of module M00909.
2. D-Glucosamine 6-phosphate <=> D-Galactosamine 6-phosphate. Reaction R12220. No gene is listed for this step.
3. D-Galactosamine 6-phosphate <=> alpha-D-Galactosamine 1-phosphate. Reaction R12221. No gene is listed for this step.
4. alpha-D-Galactosamine 1-phosphate <=> N-Acetyl-alpha-D-galactosamine 1-phosphate. Acetyl-CoA + alpha-D-Galactosamine 1-phosphate <=> CoA + N-Acetyl-alpha-D-galactosamine 1-phosphate (R12242, EC 2.3.1.276). Catalysed by UDP-N-acetylglucosamine diphosphorylase / glucose-1-phosphate thymidylyltransferase / UDP-N-acetylgalactosamine diphosphorylase / glucosamine-1-phosphate N-acetyltransferase / galactosamine-1-phosphate N-acetyltransferase: HacjB3_01710.
5. N-Acetyl-alpha-D-galactosamine 1-phosphate <=> UDP-N-acetyl-D-galactosamine. UTP + N-Acetyl-alpha-D-galactosamine 1-phosphate <=> Diphosphate + UDP-N-acetyl-D-galactosamine (R10183, EC 2.7.7.83). Catalysed by UDP-N-acetylglucosamine diphosphorylase / glucose-1-phosphate thymidylyltransferase / UDP-N-acetylgalactosamine diphosphorylase / glucosamine-1-phosphate N-acetyltransferase / galactosamine-1-phosphate N-acetyltransferase: HacjB3_01710.

Serine biosynthesis, glycerate-3P => serine (module M00020, partly present):
1. 3-Phospho-D-glycerate <=> 3-Phosphonooxypyruvate. 3-Phospho-D-glycerate + NAD+ <=> 3-Phosphonooxypyruvate + NADH + H+ (R01513, EC 1.1.1.95). Catalysed by D-3-phosphoglycerate dehydrogenase / 2-oxoglutarate reductase: HacjB3_00940, HacjB3_13890, HacjB3_15851.
2. 3-Phosphonooxypyruvate <=> O-Phospho-L-serine. Reaction R04173. No gene is listed for this step.
3. O-Phospho-L-serine <=> L-Serine. O-Phospho-L-serine + H2O <=> L-Serine + Orthophosphate (R00582, EC 3.1.3.3). Catalysed by phosphoserine phosphatase: HacjB3_00925.

Polyamine biosynthesis, arginine => agmatine => putrescine => spermidine (module M00133, partly present):
1. L-Arginine <=> Agmatine. L-Arginine <=> Agmatine + CO2 (R00566, EC 4.1.1.19). Catalysed by arginine decarboxylase: HacjB3_04565.
2. Agmatine <=> Putrescine. Agmatine + H2O <=> Putrescine + Urea (R01157, EC 3.5.3.11). Catalysed by agmatinase: HacjB3_04130, HacjB3_06045, HacjB3_16376.
3. New starting compound: S-Adenosyl-L-methionine <=> S-Adenosylmethioninamine. Reaction R00178. No gene is listed for this step.
4. S-Adenosylmethioninamine + Putrescine <=> Spermidine. Reaction R01920. No gene is listed for this step.

Heme biosynthesis, archaea, siroheme => heme (module M00847, partly present):
1. Siroheme <=> 12,18-Didecarboxysiroheme. Siroheme <=> 12,18-Didecarboxysiroheme + 2 CO2 (R12000, EC 4.1.1.111). Catalysed by siroheme decarboxylase: HacjB3_03595, HacjB3_06120.
2. 12,18-Didecarboxysiroheme <=> Fe-coproporphyrin III. Reaction R12001. No gene is listed for this step.
3. Fe-coproporphyrin III <=> Heme. Fe-coproporphyrin III + 2 Hydrogen peroxide <=> Heme + 2 CO2 + 4 H2O (R11522, EC 1.3.98.5). Catalysed by hydrogen peroxide-dependent heme synthase: HacjB3_04330.

Lipoic acid biosynthesis, plants and bacteria, octanoyl-ACP => dihydrolipoyl-E2/H (module M00881, partly present):
1. Octanoyl-[acp] <=> [Lipoyl-carrier protein E2]-N6-octanoyl-L-lysine. Reaction R12427. No gene is listed for this step.
2. [Lipoyl-carrier protein E2]-N6-octanoyl-L-lysine <=> Enzyme N6-(dihydrolipoyl)lysine. [Lipoyl-carrier protein E2]-N6-octanoyl-L-lysine + [Fe-S] cluster scaffold protein carrying a [4Fe-4S]2+ cluster + 2 S-Adenosyl-L-methionine + 2 Reduced [2Fe-2S] ferredoxin + 8 H+ <=> Enzyme N6-(dihydrolipoyl)lysine + [Fe-S] cluster scaffold protein + 2 Hydrogen sulfide + 4 Fe2+ + 2 L-Methionine + 2 5'-Deoxyadenosine + 2 Oxidized [2Fe-2S] ferredoxin (R12423, EC 2.8.1.8). Catalysed by lipoyl synthase: HacjB3_00110.
3. From the substrate of step 1: Octanoyl-[acp] <=> [Glycine cleavage system H]-N6-octanoyl-L-lysine. Reaction R12428. No gene is listed for this step.
4. [Glycine cleavage system H]-N6-octanoyl-L-lysine <=> Dihydrolipoylprotein. [Glycine cleavage system H]-N6-octanoyl-L-lysine + [Fe-S] cluster scaffold protein carrying a [4Fe-4S]2+ cluster + 2 S-Adenosyl-L-methionine + 2 Reduced [2Fe-2S] ferredoxin + 8 H+ <=> Dihydrolipoylprotein + [Fe-S] cluster scaffold protein + 2 Hydrogen sulfide + 4 Fe2+ + 2 L-Methionine + 2 5'-Deoxyadenosine + 2 Oxidized [2Fe-2S] ferredoxin (R12424, EC 2.8.1.8). Catalysed by lipoyl synthase: HacjB3_00110.

UDP-GalNAcA biosynthesis, UDP-GlcNAc => UDP-GalNAcA (module M01036, partly present):
1. UDP-N-acetyl-alpha-D-glucosamine <=> UDP-N-acetyl-2-amino-2-deoxy-D-glucuronate. UDP-N-acetyl-alpha-D-glucosamine + 2 NAD+ + H2O <=> UDP-N-acetyl-2-amino-2-deoxy-D-glucuronate + 2 NADH + 2 H+ (R00421, EC 1.1.1.136). Catalysed by UDP-N-acetyl-D-glucosamine/UDP-N-acetyl-D-galactosamine dehydrogenase: HacjB3_01665.
2. UDP-N-acetyl-2-amino-2-deoxy-D-glucuronate <=> UDP-N-acetyl-D-galactosaminuronic acid. Reaction R08706. No gene is listed for this step.
3. From the substrate of step 1: UDP-N-acetyl-alpha-D-glucosamine <=> UDP-N-acetyl-D-galactosamine. Reaction R00418. No gene is listed for this step.
4. UDP-N-acetyl-D-galactosamine <=> UDP-N-acetyl-D-galactosaminuronic acid. UDP-N-acetyl-D-galactosamine + 2 NAD+ + H2O <=> UDP-N-acetyl-D-galactosaminuronic acid + 2 NADH + 2 H+ (R06894, EC 1.1.1.-). Catalysed by UDP-N-acetyl-D-glucosamine/UDP-N-acetyl-D-galactosamine dehydrogenase: HacjB3_01665.

Further reactions:
  Acetoacetyl-[acp] <=> (3R)-3-Hydroxybutanoyl-[acyl-carrier protein]. (3R)-3-Hydroxybutanoyl-[acyl-carrier protein] + NADP+ <=> Acetoacetyl-[acp] + NADPH + H+ (R04533, EC 1.1.1.100). Catalysed by 3-oxoacyl-[acyl-carrier protein] reductase: HacjB3_00015, HacjB3_09590, HacjB3_15100, HacjB3_17573, HacjB3_17793, HacjB3_18583.
  3-Oxohexanoyl-[acp] <=> (3R)-3-Hydroxyhexanoyl-[acyl-carrier protein]. (3R)-3-Hydroxyhexanoyl-[acyl-carrier protein] + NADP+ <=> 3-Oxohexanoyl-[acp] + NADPH + H+ (R04953, EC 1.1.1.100). Catalysed by 3-oxoacyl-[acyl-carrier protein] reductase: HacjB3_00015, HacjB3_09590, HacjB3_15100, HacjB3_17573, HacjB3_17793, HacjB3_18583.
  3-Oxooctanoyl-[acp] <=> (3R)-3-Hydroxyoctanoyl-[acyl-carrier protein]. (3R)-3-Hydroxyoctanoyl-[acyl-carrier protein] + NADP+ <=> 3-Oxooctanoyl-[acp] + NADPH + H+ (R04536, EC 1.1.1.100). Catalysed by 3-oxoacyl-[acyl-carrier protein] reductase: HacjB3_00015, HacjB3_09590, HacjB3_15100, HacjB3_17573, HacjB3_17793, HacjB3_18583.
